AGORA2 Streptococcus pneumoniae R6: Exchange/demand reaction
Organism: Streptococcus pneumoniae R6
150 reactions and 110 genes.

1. Demand for ATP, Cytosolic (DM_atp_c_)
   ATP + H2O → ADP + H+ + phosphate  (cytosol)

2. DNA replication (dreplication)
   → DNA replication  (cytosol)
   Genes: spr1581 and spr1020 and unknown gene and spr1690 and spr0673 and spr0795 and spr1691 and spr0757 and spr0002 and spr0001 and spr0756 and spr1395 and spr1141 and unknown gene and spr0836 and spr0715 and spr0978 and spr1099 and spr0995 and spr1024 and spr0769 and spr1555 and spr1126

3. Protein biosynthesis (pbiosynthesis)
   → Protein biosynthesis  (cytosol)
   Genes: spr0212 and spr0195 and spr0189 and spr0187 and spr0519 and spr0201 and spr1397 and spr1329 and spr0556 and spr1580 and spr0394 and spr0248 and spr1396 and spr1211 and spr0198 and spr0682 and spr1924 and spr0509 and spr0249 and spr0213 and spr0203 and spr0395 and spr0078 and spr1890 and spr0740 and spr2034 and spr0206 and spr0696 and spr0235 and spr1240 and spr1910 and spr0492 and spr1271 and (spr1944 or spr1822 or spr0876) and spr0863 and spr0507 and spr2020 and spr0208 and spr1881 and spr0626 and spr0862 and spr0205 and spr0196 and spr1014 and spr0010 and spr0190 and spr0199 and spr1394 and spr0202 and spr1472 and spr0272 and spr0191 and spr1943 and spr1171 and spr0192 and spr1177 and spr0372 and spr0204 and spr1467 and spr1502 and spr0207 and unknown gene and spr1328 and spr0194 and spr0216 and spr0188 and spr1212 and spr0214 and spr0200 and spr0398 and spr0271 and spr0393 and spr1807 and spr1012 and spr1931 and spr2009 and spr0197

4. RNA transcription (rtranscription)
   → RNA transcription  (cytosol)
   Genes: spr1106 and spr1776 and spr1853 and spr1777 and spr0979 and spr0478 and unknown gene and spr0215 and spr1107 and spr0687 and spr1413 and spr1127 and unknown gene

Boundary reactions, cytosol, leaves the system: 5-deoxyribose; 5-Methylthio-D-ribose; Hydroquinone; Sodium; Ubiquinol-8; teichuronic acid (GlcA + GalNac, 45 repeating unit).

Boundary reactions, cytosol, both ways: 4,5-dihydroxy-2,3-pentanedione; Produced biomass; Peptidoglycan polymer (n-1 subunits).

Boundary reactions, extracellular space, both ways: 1,5-Diaminopentane; meso-2,6-Diaminoheptanedioate; 4-Aminobenzoate; 4-Amino-5-hydroxymethyl-2-methylpyrimidine; Tyr-194 of apo-glycogenin protein (primer for glycogen synthesis); Acetate; Acetaldehyde; N-acetyl-D-glucosamine; N-acetylneuraminate; Adenine; Adenosylcobalamin; L-alanine; L-alanyl-L-aspartate; L-alanyl-L-glutamine; L-alanyl-L-glutamate; L-alanylglycine; L-alanyl-L-histidine; L-alanyl-L-leucine; L-alanyl-L-threonine; L-arabinose; Arbutin; L-arginine; L-asparagine; L-aspartate; Biotin; calcium(2+); Cadmium; cellobiose; L-cysteinylglycine; Chloride; Carbon dioxide; Co2+; Cu2+; L-cysteine; Gemcitabine; 2,2-Difluorodeoxyuridine; Ethanol; formaldehyde; Fe2+; Fe3+; Folate; Formate; D-Fructose; D-Galactose; galactitol; D-Glucosamine; D-glucose; D-glucuronate; L-glutamine; L-glutamate; Glycine; Glycyl-L-asparagine; Glycyl-L-aspartate; glycine betaine; Glycerol; Gly-Cys; Glycyl-L-glutamine; Glycyl-L-glutamate; glycogen, structure 2 (glycogenin-1,6-{7[1,4-Glc], 4[1,4-Glc]}); glycogen, structure 4 (glycogenin-1,6-{2[1,4-Glc], [1,4-Glc]}); glycogen, structure 5 (glycogenin-2[1,4-Glc]); Glycylleucine; Glycyl-L-methionine; Glycylphenylalanine; Glycylproline; Glycyl-L-tyrosine; proton; Water; Hydrogen sulfide; hyaluronan; hyaluronan degradation product 1; hyaluronan biosynthesis, precursor 1; Hg2+; L-histidine; L-isoleucine; Chicory inulin; potassium; Kestose (2 fru, 1 glc inulin-type fructo-oligosaccharide); Kestopentaose (4 fru, 1 glc inulin-type fructo-oligosaccharide); Kestotetraose (3 fru, 1 glc inulin-type fructo-oligosaccharide); L-lactate; Lactulose; Lactose; L-leucine; L-lysine; Maltose; Maltohexaose; maltotriose; D-Mannose; mannotriose (beta-1,4); D-Methionine; L-methionine; L-methionyl-L-alanine; L-methionine-R-sulfoxide; L-Methionine Sulfoxide; magnesium; Mn2+; D-Mannitol; Menaquinone 7; Sodium; Nicotinate; Nicotinamide; Ammonium; NMN; Nitrate; O2; Ornithine; Lead; L-phenylalanine; Protoheme; hydrogenphosphate; (R)-Pantothenate; L-proline; Putrescine; Pyridoxine; Ubiquinone-8; Raffinose; Riboflavin; Salicin; D-glucitol; sulfate; Spermidine; Stachyose; Succinate; Sucrose; Thiamin; L-threonine; trimethylamine; Trimethylamine N-oxide; Trehalose; L-tryptophan; L-tyrosine; uracil; L-valine; Xanthine; aldehydo-D-xylose; Zinc.